Folate biosynthesis in an organism or community that the file does not name
Subsystem of SRR9275004.asm1 (Gibbons-Lab/2021_microbiome_course_data), a genome-scale metabolic model of an organism or community that the file does not name. It holds 5 reactions and 3 genes.
The model file names no subsystems; reactions are grouped by the subsystem or pathway that their identifiers have in BiGG, VMH, KEGG or MetaCyc, so a group may be only a fragment of its pathway.

- Folate + H+ + NADH → 7,8-Dihydrofolate + NAD+ in the cytosol. Dihydrofolate:NAD+ oxidoreductase (EC 1.5.1.3), encoded by k141_71_71.
- Dihydroneopterin → 2 Amino 4 hydroxy 6 hydroxymethyl 7 8 dihydropteridine + Glycolaldehyde in the cytosol. Dihydroneopterin aldolase, encoded by k141_71_50.
- 2 Amino 4 hydroxy 6 hydroxymethyl 7 8 dihydropteridine + 4-Aminobenzoate → Dihydropteroate + H2O in the cytosol. Dihydropteroate synthase, encoded by k141_71_51.
- Folate + 2 H+ + 2 NADH → 2 NAD+ + 5,6,7,8-Tetrahydrofolate in the cytosol. 5,6,7,8-Tetrahydrofolate:NAD+ oxidoreductase (EC 1.5.1.3), encoded by k141_71_71.
- Folate + 2 H+ + 2 NADPH → 2 NADP+ + 5,6,7,8-Tetrahydrofolate in the cytosol. 5,6,7,8-Tetrahydrofolate:NADP+ oxidoreductase (EC 1.5.1.3), encoded by k141_71_71.

Genes: k141_71_71, k141_71_50, k141_71_51